Inositol phosphate metabolism in Kocuria flava
Subsystem of KBase model GCF_001482365.1, a genome-scale metabolic model of Kocuria flava. It holds 7 reactions and 7 genes.
The model file names no subsystems; reactions are grouped by the subsystem or pathway that their identifiers have in BiGG, VMH, KEGG or MetaCyc, so a group may be only a fragment of its pathway.

1. 1D-myo-Inositol 1-phosphate phosphohydrolase, EC 3.1.3.25
   H2O + Inositol 1-phosphate => Phosphate + L-Inositol  (cytosol)
   Genes: AS188_RS08090
   KEGG R01185

2. myo-Inositol-1-phosphate synthase
   Inositol 1-phosphate <=> D-glucose-6-phosphate  (cytosol)
   Genes: AS188_RS13810

3. 2-Deoxy-5-keto-D-gluconic acid 6-phosphate Dihydroxyacetone phosphate-lyase, EC 4.1.2.29
   DKHP <=> Glycerone-phosphate + 3-Oxopropanoate  (cytosol)
   Genes: AS188_RS06720
   KEGG R05378

4. 1D-myo-Inositol 4-phosphate phosphohydrolase, EC 3.1.3.25
   H2O + Inositol 4-phosphate => Phosphate + L-Inositol  (cytosol)
   Genes: AS188_RS08090
   KEGG R01186

5. 2,4,6/3,5-Pentahydroxycyclohexanone hydro-lyase, EC 4.2.1.44
   2-Inosose => H2O + DKDI  (cytosol)
   Genes: AS188_RS06705 and AS188_RS10250
   KEGG R02782

6. 3D-(3,5/4)-Trihydroxycyclohexane-1,2-dione acylhydrolase (decyclizing), EC 3.7.1.-, 3.7.1.22
   H2O + DKDI => H+ + 5-Deoxy glucuronic acid  (cytosol)
   Genes: AS188_RS06725
   KEGG R08603

7. 5-Deoxy-glucuranate isomerase, EC 5.3.1.-
   5-Deoxy glucuronic acid <=> DKH  (cytosol)
   Genes: AS188_RS06755
   KEGG R08503

Genes: AS188_RS08090, AS188_RS13810, AS188_RS06720, AS188_RS06755, AS188_RS06705, AS188_RS10250, AS188_RS06725